One subsystem of Mycobacterium tuberculosis H37Rv (matthiaskoenig/cy3sbml), a genome-scale metabolic model of Mycobacterium tuberculosis H37Rv: 17 reactions and 22 genes.

1. 1-pyrroline-5-carboxylate dehydrogenase, EC 1.2.1.88, 1.5.1.12
   1-Pyrroline-5-carboxylate + 2 H2O + NAD+ => L-Glutamate + H+ + NADH  (cytosol)
   Genes: rocA or rocA or rocA or rocA

2. Glutamate racemase, EC 5.1.1.3
   D-Glutamate <=> L-Glutamate  (cytosol)
   Genes: murI

3. Glutamate dehydrogenase  NAD, EC 1.4.1.2, 1.4.1.3, 1.4.1.4
   L-Glutamate + H2O + NAD+ <=> 2-Oxoglutarate + H+ + NADH + Ammonium  (cytosol)
   Genes: gdh

4. Glutamate synthase (NADPH), EC 1.4.1.13
   2-Oxoglutarate + L-Glutamine + H+ + NADPH => 2 L-Glutamate + NADP+  (cytosol)
   Genes: gltB and gltD

5. Glutamate Decarboxylase, EC 4.1.1.15
   L-Glutamate + H+ => 4-Aminobutanoate + CO2  (cytosol)
   Genes: gadB

6. 4-aminobutyrate transaminase, EC 2.6.1.19
   4-Aminobutanoate + 2-Oxoglutarate => L-Glutamate + Succinic semialdehyde  (cytosol)
   Genes: lat or gabT

7. Gamma-glutamylcysteine synthetase, EC 6.3.2.2
   ATP + L-Cysteine + L-Glutamate => ADP + Gamma-L-Glutamyl-L-cysteine + H+ + Phosphate  (cytosol)
   Genes: gshA

8. Glutamine synthetase, EC 6.3.1.2
   ATP + L-Glutamate + Ammonium => ADP + L-Glutamine + H+ + Phosphate  (cytosol)
   Genes: glnA4 and glnA2 and glnA3 and glnA1

9. Glutamine-fructose-6-phosphate transaminase, EC 2.6.1.16
   D-Fructose 6-phosphate + L-Glutamine <=> D-Glucosamine 6-phosphate + L-Glutamate  (cytosol)
   Genes: glmS

10. 5-Oxoproline amidohydrolase (ATP-hydrolysing) (ir), EC 3.5.2.9
   5-Oxoproline + ATP + 2 H2O <=> ADP + L-Glutamate + H+ + Phosphate  (cytosol)
   Genes: oplA

11. Aspartate transaminase, EC 2.6.1.1
   2-Oxoglutarate + L-Aspartate <=> L-Glutamate + Oxaloacetate  (cytosol)
   Genes: aspB or aspC

12. Nicotinate-mononucleotide adenylyltransferase, EC 6.3.5.1
   ATP + Deamino-NAD+ + L-Glutamine + H2O => AMP + L-Glutamate + H+ + NAD+ + Diphosphate  (cytosol)
   Genes: nadE

13. Succinate-semialdehyde dehydrogenase (NADP), EC 1.2.1.16, 1.2.1.79
   H2O + NADP+ + Succinic semialdehyde => 2 H+ + NADPH + Succinate  (cytosol)
   Genes: (gabD2 and gabD1) or gabD1 or gabD2

14. Succinate-semialdehyde dehydrogenase (NAD), EC 1.2.1.16, 1.2.1.24
   H2O + NAD+ + Succinic semialdehyde => 2 H+ + NADH + Succinate  (cytosol)
   Genes: gabD2 and gabD1

15. Glutathione oxidoreductase, EC 1.8.1.7
   Oxidized glutathione + H+ + NADPH <=> 2 Reduced glutathione + NADP+  (cytosol)
   Genes: mtr

16. Arginine decarboxylase, EC 4.1.1.19
   L-Arginine + H+ => Agmatine + CO2  (cytosol)
   Genes: Rv2531c

17. Agmatinase, EC 3.5.3.11
   Agmatine + H2O => Putrescine + Urea  (cytosol)

Subsystem: Glutamate Metabolism